AGORA2 Vibrio parahaemolyticus v110: Bile acid metabolism
Organism: Vibrio parahaemolyticus v110
3 reactions and 1 gene.

1. Glycodeoxycholate hydrolysis by bile salt hydrolase (EC 3.5.1.24), periplasmatic
   Glycodeoxycholic Acid + H2O => deoxycholic acid + Glycine + H+  (periplasm)

2. rxn03289
   3alpha,7alpha,12alpha,24-Tetrahydroxy-5beta-cholestanoyl-CoA + NAD+ <=> 3alpha,7alpha,12alpha-trihydroxy-24-oxo-5beta-cholestan-26-oyl-CoA(4-) + H+ + NADH  (cytosol)
   Genes: I605_RS0105000

3. Taurodeoxycholate hydrolysis by bile salt hydrolase (EC 3.5.1.24), periplasmatic
   H2O + Taurodeoxycholic acid => deoxycholic acid + Taurine  (periplasm)